One subsystem of AGORA2 Escherichia coli MP021017 2, a genome-scale metabolic model of Escherichia coli MP021017 2, version 2.01: 7 reactions and 14 genes.

1. 2-Dehydro-3-deoxy-L-arabinonate hydro-lyase, EC 4.2.1.43
   2-Dehydro-3-deoxy-L-pentonate → 2,5-Dioxopentanoate + H2O  (cytosol)
   Genes: ECMP0210172_RS12645 or WP_000048190.1

2. L-ascorbate 6-phosphate lactonase, EC 3.1.1.-
   L-ascorbate-6-phosphate + H2O → 3-keto-L-gulonate-6-phosphate + H+  (cytosol)
   Genes: ECMP0210172_RS24755

3. galactarate dehydratase, EC 4.2.1.42
   D-Galactarate → 5-Dehydro-4-deoxy-D-glucarate + H2O  (cytosol)
   Genes: (WP_001691318.1 or ECMP0210172_RS18990 or WP_001273763.1) or (WP_001226588.1 or WP_001410419.1 or ECMP0210172_RS12510 or ECMP0210172_RS22625 or ECMP0210172_RS12585)

4. 5-dehydro-4-deoxyglucarate aldolase, EC 4.1.2.20
   5-Dehydro-4-deoxy-D-glucarate → 2-Hydroxy-3-oxopropanoate + Pyruvate  (cytosol)
   Genes: ECMP0210172_RS18980

5. 2-dehydro-3-deoxyglucarate aldolase (EC 4.1.2.20)
   2-Hydroxy-3-oxopropanoate + Pyruvate ⇌ 2-Dehydro-3-deoxy-D-glucarate  (cytosol)
   Genes: ECMP0210172_RS18980

6. glucarate dehydratase, EC 4.2.1.40
   D-glucarate(2-) → 5-Dehydro-4-deoxy-D-glucarate + H2O  (cytosol)
   Genes: WP_000098248.1 or ECMP0210172_RS16860

7. D-glucarate hydro-lyase, EC 4.2.1.40
   D-glucarate(2-) → 2-Dehydro-3-deoxy-D-glucarate + H2O  (cytosol)
   Genes: ECMP0210172_RS16860 or WP_000098248.1

Subsystem: Ascorbate and aldarate metabolism